One subsystem of bin1 (pavan-kumar-s/community_modelling), a genome-scale metabolic model of an organism or community that the file does not name: 80 reactions and 38 genes.

1. 2,5-dioxopentanoate:NADP+ 5-oxidoreductase, EC 1.2.1.3, 1.1.1.70
   H2O + NADP + 2,5-Dioxopentanoate ⇌ 2 H+ + 2-Oxoglutarate + NADPH  (cytosol)
   Genes: NODE_1_898772_900193 or NODE_1_812523_814019 or NODE_1_1200312_1198969 or NODE_11_68682_67147 or NODE_18_38505_39989 or NODE_18_48292_49734 or NODE_2_64487_62970 or NODE_2_403450_401999 or NODE_2_480556_482028 or NODE_3_359885_358416 or NODE_3_53840_52395 or NODE_3_333738_335219 or NODE_5_69304_67850 or NODE_5_43685_45118 or NODE_7_271530_272981

2. Ethanol:NAD+ oxidoreductase, EC 1.1.1.1
   NAD + Ethanol ⇌ H+ + NADH + Acetaldehyde  (cytosol)
   Genes: NODE_1_970365_969364 or NODE_1_857598_858713

3. Acetaldehyde:NAD+ oxidoreductase, EC 1.2.1.5
   H2O + NAD + Acetaldehyde → 2 H+ + NADH + Acetate  (cytosol)
   Genes: NODE_1_898760_900190 or NODE_1_812523_814019 or NODE_1_1200318_1198972 or NODE_1_904058_902646 or NODE_11_68682_67147 or NODE_18_38505_39989 or NODE_18_48292_49737 or NODE_2_64487_62970 or NODE_2_403450_401999 or NODE_2_480556_482028 or NODE_3_359894_358437 or NODE_3_53876_52401 or NODE_3_333738_335219 or NODE_5_69304_67850 or NODE_5_43760_45118

4. 3-aminopropanal:NAD+ oxidoreductase, EC 1.2.1.5
   2 H+ + NADH + beta-Alanine ⇌ H2O + NAD + 3-Aminopropanal  (cytosol)
   Genes: NODE_1_898760_900190 or NODE_1_812523_814019 or NODE_1_1200318_1198972 or NODE_1_904058_902646 or NODE_11_68682_67147 or NODE_18_38505_39989 or NODE_18_48292_49737 or NODE_2_64487_62970 or NODE_2_403450_401999 or NODE_2_480556_482028 or NODE_3_359894_358437 or NODE_3_53876_52401 or NODE_3_333738_335219 or NODE_5_69304_67850 or NODE_5_43760_45118

5. Glycerol:NAD+ oxidoreductase, EC 1.1.1.21, 1.1.1.139
   NAD + Glycerol ⇌ H+ + NADH + D-Glyceraldehyde  (cytosol)
   Genes: NODE_1_1124877_1125860 or NODE_1_970365_969364 or NODE_1_588820_589674 or NODE_1_857598_858713 or NODE_1_1128246_1127326 or NODE_12_80119_81090 or NODE_2_496515_497324

6. D-Glyceraldehyde:NAD+ oxidoreductase, EC 1.2.1.3, 1.1.1.70
   H2O + NAD + D-Glyceraldehyde → 2 H+ + NADH + Glycerate  (cytosol)
   Genes: NODE_1_898772_900193 or NODE_1_812523_814019 or NODE_11_68682_67147 or NODE_18_38505_39989 or NODE_18_48292_49734 or NODE_2_64487_62970 or NODE_2_403450_401999 or NODE_2_480556_482028 or NODE_3_359885_358416 or NODE_3_53876_52401 or NODE_3_333738_335219 or NODE_5_69304_67850

7. Butanoate:CoA ligase (AMP-forming), EC 6.2.1.3
   ATP + CoA + Butyrate → PPi + H+ + AMP + Butyryl-CoA  (cytosol)
   Genes: NODE_1_484050_485732 or NODE_22_71710_70094

8. hexadecanoyl-CoA:NADP+ trans-2-oxidoreductase, EC 1.3.1.8
   H+ + NADPH + (2E)-Hexadecenoyl-CoA → NADP + Palmitoyl-CoA  (cytosol)
   Genes: NODE_1_814167_815093 or NODE_2_405028_404237

9. Palmitate:CoA ligase (AMP-forming), EC 6.2.1.3
   ATP + CoA + Palmitate → PPi + H+ + AMP + Palmitoyl-CoA  (cytosol)
   Genes: NODE_1_484050_485732

10. 4-Aminobutyraldehyde:NAD+ oxidoreductase, EC 1.2.1.3, 1.1.1.70
   H2O + NADP + 4-Aminobutanal → 2 H+ + NADPH + GABA  (cytosol)
   Genes: NODE_1_898772_900193 or NODE_1_812523_814019 or NODE_11_68682_67147 or NODE_18_38505_39989 or NODE_18_48292_49734 or NODE_2_64487_62970 or NODE_2_403450_401999 or NODE_2_480556_482028 or NODE_3_359885_358416 or NODE_3_53876_52401 or NODE_3_333738_335219 or NODE_5_69304_67850

11. Retinol:NAD+ oxidoreductase, EC 1.1.1.105
   NAD + Retinol ⇌ H+ + NADH + Retinal  (cytosol)
   Genes: NODE_1_970365_969364 or NODE_1_857598_858713 or NODE_3_258429_257626

12. Propane-1,3-diol:NAD+ 1-oxidoreductase, EC 1.1.1.1
   H+ + NADH + Propanal ⇌ NAD + Optal  (cytosol)
   Genes: NODE_1_970365_969364 or NODE_1_857598_858713 or NODE_35_47694_48833

13. 4-aminobutanal:NAD+ 1-oxidoreductase, EC 1.2.1.19, 1.5.1.35
   H2O + NAD + 4-Aminobutanal → 2 H+ + NADH + GABA  (cytosol)
   Genes: NODE_1_898772_900193 or NODE_1_812523_814019 or NODE_11_68682_67147 or NODE_18_38505_39989 or NODE_18_48292_49734 or NODE_2_64487_62970 or NODE_2_403450_401999 or NODE_2_480556_482028 or NODE_3_359885_358416 or NODE_3_53876_52401 or NODE_3_333738_335219 or NODE_5_69304_67850

14. Phenylethylalcohol:NAD+ oxidoreductase, EC 1.1.1.1
   NAD + 2-phenylethanol ⇌ H+ + NADH + alpha-Tolualdehyde  (cytosol)
   Genes: NODE_1_970365_969364 or NODE_1_874202_873123 or NODE_1_857598_858713

15. Indole-3-acetaldehyde:NAD+ oxidoreductase, EC 1.2.1.3, 1.1.1.70
   H2O + NAD + Indoleacetaldehyde ⇌ 2 H+ + NADH + Indoleacetate  (cytosol)
   Genes: NODE_1_898772_900193 or NODE_1_812523_814019 or NODE_11_68682_67147 or NODE_18_38505_39989 or NODE_18_48292_49734 or NODE_2_64487_62970 or NODE_2_403450_401999 or NODE_2_480556_482028 or NODE_3_359885_358416 or NODE_3_53876_52401 or NODE_3_333738_335219 or NODE_5_69304_67850

16. 2-Propyn-1-al:NAD+ oxidoreductase, EC 1.2.1.3, 1.1.1.70
   H2O + NAD + 2-Propyn-1-al ⇌ 2 H+ + NADH + Propynoate  (cytosol)
   Genes: NODE_1_898772_900193 or NODE_1_812523_814019 or NODE_11_68682_67147 or NODE_18_38505_39989 or NODE_18_48292_49734 or NODE_2_64487_62970 or NODE_2_403450_401999 or NODE_2_480556_482028 or NODE_3_359885_358416 or NODE_3_53876_52401 or NODE_3_333738_335219 or NODE_5_69304_67850

17. D-Glucuronolactone:NAD+ oxidoreductase, EC 1.2.1.3, 1.1.1.70
   2 H2O + NAD + Glucurone → 3 H+ + NADH + D-Glucarate  (cytosol)
   Genes: NODE_1_898772_900193 or NODE_1_812523_814019 or NODE_11_68682_67147 or NODE_18_38505_39989 or NODE_18_48292_49734 or NODE_2_64487_62970 or NODE_2_403450_401999 or NODE_2_480556_482028 or NODE_3_359885_358416 or NODE_3_53876_52401 or NODE_3_333738_335219 or NODE_5_69304_67850

18. 4-Trimethylammoniobutanal:NAD+ 1-oxidoreductase, EC 1.2.1.3, 1.1.1.70
   H2O + NAD + 4-Trimethylammoniobutanal ⇌ 2 H+ + NADH + gamma-butyrobetaine  (cytosol)
   Genes: NODE_1_898772_900193 or NODE_1_812523_814019 or NODE_1_1200318_1198972 or NODE_11_68682_67147 or NODE_18_38505_39989 or NODE_18_48292_49734 or NODE_2_64487_62970 or NODE_2_403450_401999 or NODE_2_480556_482028 or NODE_3_359885_358416 or NODE_3_53840_52395 or NODE_3_333738_335219 or NODE_5_69304_67850 or NODE_5_43760_45118

19. 3,4-Dihydroxyphenylacetaldehyde:NAD+ oxidoreductase, EC 1.2.1.5
   H2O + NAD + Protocatechuatealdehyde ⇌ 2 H+ + NADH + Homoprotocatechuate  (cytosol)
   Genes: NODE_1_898769_900193 or NODE_1_812523_814019 or NODE_1_904058_902646 or NODE_1_1200318_1198972 or NODE_11_68682_67147 or NODE_18_38505_39989 or NODE_18_48292_49737 or NODE_2_64487_62970 or NODE_2_403450_401999 or NODE_2_480556_482028 or NODE_3_359912_358443 or NODE_3_53876_52401 or NODE_3_333738_335219 or NODE_5_69304_67850 or NODE_5_43760_45118

20. trans-Oct-2-enoyl-CoA reductase, EC 1.3.1.8
   H+ + NADPH + (2E)-Octenoyl-CoA → NADP + Octanoyl-CoA  (cytosol)
   Genes: NODE_1_814167_815093 or NODE_2_405028_404237

21. trans-Dodec-2-enoyl-CoA reductase, EC 1.3.1.8
   H+ + NADPH + (2E)-Dodecenoyl-CoA → NADP + Lauroyl-CoA  (cytosol)
   Genes: NODE_1_814167_815093 or NODE_2_405028_404237

22. (S)-Methylmalonate semialdehyde:NAD+ oxidoreductase, EC 1.2.1.3, 1.1.1.70
   H2O + NAD + 3-Oxo-2-methylpropanoate ⇌ 2 H+ + NADH + Methylmalonate  (cytosol)
   Genes: NODE_1_898772_900193 or NODE_1_812523_814019 or NODE_11_68682_67147 or NODE_18_38505_39989 or NODE_18_48292_49734 or NODE_2_64487_62970 or NODE_2_403450_401999 or NODE_2_480556_482028 or NODE_3_359885_358416 or NODE_3_53876_52401 or NODE_3_333738_335219 or NODE_5_69304_67850

23. trans-Tetradec-2-enoyl-CoA reductase, EC 1.3.1.8
   H+ + NADPH + (2E)-Tetradecenoyl-CoA → NADP + Myristoyl-CoA  (cytosol)
   Genes: NODE_1_814167_815093 or NODE_2_405028_404237

24. Imidazole acetaldehyde:NAD+ oxidoreductase, EC 1.2.1.3, 1.1.1.70
   H2O + NAD + Imidazole acetaldehyde ⇌ 2 H+ + NADH + 4-Imidazoleacetate  (cytosol)
   Genes: NODE_1_898772_900193 or NODE_1_812523_814019 or NODE_11_68682_67147 or NODE_18_38505_39989 or NODE_18_48292_49734 or NODE_2_64487_62970 or NODE_2_403450_401999 or NODE_2_480556_482028 or NODE_3_359885_358416 or NODE_3_53876_52401 or NODE_3_333738_335219 or NODE_5_69304_67850

25. 4-Hydroxyphenylethanol:NAD+ oxidoreductase, EC 1.1.1.1
   NAD + Tyrosol ⇌ H+ + NADH + 4-Hydroxyphenylacetaldehyde  (cytosol)
   Genes: NODE_1_970365_969364 or NODE_1_874202_873123 or NODE_1_857598_858713

26. trans-Dec-2-enoyl-CoA reductase, EC 1.3.1.8
   H+ + NADPH + (2E)-Decenoyl-CoA → NADP + Decanoyl-CoA  (cytosol)
   Genes: NODE_1_814167_815093 or NODE_2_405028_404237

27. rxn03282, EC 1.1.1.1
   NAD + 5beta-Cholestane-3alpha,7alpha,26-triol ⇌ H+ + NADH + 3alpha,7alpha-Dihydroxy-5beta-cholestan-26-al  (cytosol)
   Genes: NODE_1_970365_969364 or NODE_1_857598_858713

28. 3alpha,7alpha-Dihydroxy-5beta-cholestan-26-al:NAD+ oxidoreductase, EC 1.2.1.3, 1.1.1.70
   H2O + NAD + 3alpha,7alpha-Dihydroxy-5beta-cholestan-26-al ⇌ 2 H+ + NADH + 3alpha,7alpha-Dihydroxy-5beta-cholestanate  (cytosol)
   Genes: NODE_1_898772_900193 or NODE_1_812523_814019 or NODE_11_68682_67147 or NODE_18_38505_39989 or NODE_18_48292_49734 or NODE_2_64487_62970 or NODE_2_403450_401999 or NODE_2_480556_482028 or NODE_3_359885_358416 or NODE_3_53876_52401 or NODE_3_333738_335219 or NODE_5_69304_67850

29. 3,4-Dihydroxyphenylethyleneglycol:NAD+ oxidoreductase, EC 1.1.1.1
   NAD + 3,4-Dihydroxyphenylethyleneglycol ⇌ H+ + NADH + 3,4-Dihydroxymandelaldehyde  (cytosol)
   Genes: NODE_1_970365_969364 or NODE_1_857598_858713

30. 3,4-Dihydroxymandelaldehyde:NAD+ oxidoreductase, EC 1.2.1.5
   H2O + NAD + 3,4-Dihydroxymandelaldehyde ⇌ 2 H+ + NADH + Dihydroxymandelic acid  (cytosol)
   Genes: NODE_1_898760_900190 or NODE_1_812523_814019 or NODE_1_1200318_1198972 or NODE_1_904058_902646 or NODE_11_68682_67147 or NODE_18_38505_39989 or NODE_18_48292_49737 or NODE_2_64487_62970 or NODE_2_403450_401999 or NODE_2_480556_482028 or NODE_3_359894_358437 or NODE_3_53876_52401 or NODE_3_333738_335219 or NODE_5_69304_67850 or NODE_5_43760_45118

31. 3-Methoxy-4-hydroxyphenylglycolaldehyde:NAD+ oxidoreductase, EC 1.2.1.5
   H2O + NAD + 3-Methoxy-4-hydroxyphenylglycolaldehyde ⇌ 2 H+ + NADH + Vanillylmandelic acid  (cytosol)
   Genes: NODE_1_898760_900190 or NODE_1_812523_814019 or NODE_1_1200318_1198972 or NODE_1_904058_902646 or NODE_11_68682_67147 or NODE_18_38505_39989 or NODE_18_48292_49737 or NODE_2_64487_62970 or NODE_2_403450_401999 or NODE_2_480556_482028 or NODE_3_359894_358437 or NODE_3_53876_52401 or NODE_3_333738_335219 or NODE_5_69304_67850 or NODE_5_43760_45118

32. 5-Hydroxyindoleacetaldehyde:NAD+ oxidoreductase, EC 1.2.1.3, 1.1.1.70
   H2O + NAD + 5-Hydroxyindoleacetaldehyde ⇌ 2 H+ + NADH + 5-Hydroxyindoleacetate  (cytosol)
   Genes: NODE_1_898772_900193 or NODE_1_812523_814019 or NODE_11_68682_67147 or NODE_18_38505_39989 or NODE_18_48292_49734 or NODE_2_64487_62970 or NODE_2_403450_401999 or NODE_2_480556_482028 or NODE_3_359885_358416 or NODE_3_53876_52401 or NODE_3_333738_335219 or NODE_5_69304_67850

33. N4-Acetylaminobutanal:NAD+ oxidoreductase, EC 1.2.1.3, 1.1.1.70
   H2O + NAD + N4-Acetylaminobutanal ⇌ 2 H+ + NADH + 4-Acetamidobutanoate  (cytosol)
   Genes: NODE_1_898772_900193 or NODE_1_812523_814019 or NODE_11_68682_67147 or NODE_18_38505_39989 or NODE_18_48292_49734 or NODE_2_64487_62970 or NODE_2_403450_401999 or NODE_2_480556_482028 or NODE_3_359885_358416 or NODE_3_53876_52401 or NODE_3_333738_335219 or NODE_5_69304_67850

34. Chloroacetaldehyde:NAD+ oxidoreductase, EC 1.2.1.3, 1.1.1.70
   H2O + NAD + 2-Chloroethanal ⇌ 2 H+ + NADH + Chloroacetic acid  (cytosol)
   Genes: NODE_1_898772_900193 or NODE_1_812523_814019 or NODE_11_68682_67147 or NODE_18_38505_39989 or NODE_18_48292_49734 or NODE_2_64487_62970 or NODE_2_403450_401999 or NODE_2_480556_482028 or NODE_3_359885_358416 or NODE_3_53876_52401 or NODE_3_333738_335219 or NODE_5_69304_67850

35. 3-Methylbutanol:NAD(P) oxidoreductase, EC 1.1.1.1
   NAD + Isoamyl alcohol ⇌ H+ + NADH + 3-Methylbutanal  (cytosol)
   Genes: NODE_1_970365_969364 or NODE_1_857598_858713

36. Aldehyde:NAD+ oxidoreductase, EC 1.2.1.3, 1.1.1.70
   H2O + NAD + Perillaldehyde ⇌ 2 H+ + NADH + Perillic acid  (cytosol)
   Genes: NODE_1_898772_900193 or NODE_1_812523_814019 or NODE_11_68682_67147 or NODE_18_38505_39989 or NODE_18_48292_49734 or NODE_2_64487_62970 or NODE_2_403450_401999 or NODE_2_480556_482028 or NODE_3_359885_358416 or NODE_3_53876_52401 or NODE_3_333738_335219 or NODE_5_69304_67850

37. 1-hydroxymethylnaphthalene:NAD+ oxidoreductase, EC 1.1.1.1
   NAD + 1-Naphthalenemethanol ⇌ H+ + NADH + 1-Naphthaldehyde  (cytosol)
   Genes: NODE_1_970365_969364 or NODE_1_857598_858713

38. (2-naphthyl)methanol:NAD+ oxidoreductase, EC 1.1.1.1
   NAD + (2-Naphthyl)methanol ⇌ H+ + NADH + 2-Naphthaldehyde  (cytosol)
   Genes: NODE_1_970365_969364 or NODE_1_857598_858713

39. trans-Hex-2-enoyl-CoA reductase, EC 1.3.1.8
   H+ + NADPH + (2E)-Hexenoyl-CoA → NADP + Hexanoyl-CoA  (cytosol)
   Genes: NODE_1_814167_815093 or NODE_2_405028_404237

40. Trichloroethanol:NAD+ oxidoreductase, EC 1.1.1.1
   H+ + NADH + Chloral hydrate → H2O + NAD + Trichloroethanol  (cytosol)
   Genes: NODE_1_970365_969364 or NODE_1_857598_858713

41. FACOAL140(ISO), EC 6.2.1.3
   ATP + CoA + fa1 → PPi + AMP + fa1coa  (cytosol)
   Genes: NODE_1_484050_485732

42. FACOAL150(anteiso), EC 6.2.1.3
   ATP + CoA + fa4 → PPi + AMP + fa4coa  (cytosol)
   Genes: NODE_1_484050_485732

43. FACOAL150(ISO), EC 6.2.1.3
   ATP + CoA + fa3 → PPi + AMP + fa3coa  (cytosol)
   Genes: NODE_1_484050_485732

44. FACOAL160(ISO), EC 6.2.1.3
   ATP + CoA + fa6 → PPi + AMP + fa6coa  (cytosol)
   Genes: NODE_1_484050_485732

45. FACOAL170(anteiso), EC 6.2.1.3
   ATP + CoA + fa12 → PPi + AMP + fa12coa  (cytosol)
   Genes: NODE_1_484050_485732

46. FACOAL170(ISO), EC 6.2.1.3
   ATP + CoA + fa11 → PPi + AMP + fa11coa  (cytosol)
   Genes: NODE_1_484050_485732

47. acyl-coenzyme A ligase, EC 6.2.1.3
   ATP + CoA + Myristic acid → PPi + H+ + AMP + Myristoyl-CoA  (cytosol)
   Genes: NODE_1_484050_485732

48. rxn07575, EC 1.3.1.38
   NADPH + (2E)-Octadecenoyl-CoA → NADP + strcoa  (cytosol)
   Genes: NODE_1_814167_815093 or NODE_2_405028_404237

49. fatty-acid-CoA ligase (decanoate transport via vectoral Co-A coupling), EC 6.2.1.3
   ATP [cytosol] + CoA [cytosol] + H+ [extracellular space] + Decanoate [extracellular space] → PPi [cytosol] + 2 H+ [cytosol] + AMP [cytosol] + Decanoyl-CoA [cytosol]
   Genes: NODE_1_484050_485732

50. fatty-acid-CoA ligase (dodecanoate transport via vectoral Co-A coupling), EC 6.2.1.3
   ATP [cytosol] + CoA [cytosol] + H+ [extracellular space] + ddca [extracellular space] → PPi [cytosol] + 2 H+ [cytosol] + AMP [cytosol] + Lauroyl-CoA [cytosol]
   Genes: NODE_1_484050_485732

51. fatty-acid-CoA ligase (tetradecanoate transport via vectoral Co-A coupling), EC 6.2.1.3
   ATP [cytosol] + CoA [cytosol] + H+ [extracellular space] + Myristic acid [extracellular space] → PPi [cytosol] + 2 H+ [cytosol] + AMP [cytosol] + Myristoyl-CoA [cytosol]
   Genes: NODE_1_484050_485732

52. fatty-acid-CoA ligase (tetradecenoate transport via vectoral Co-A coupling), EC 6.2.1.3
   ATP [cytosol] + CoA [cytosol] + H+ [extracellular space] + tetradecenoate [extracellular space] → PPi [cytosol] + H+ [cytosol] + AMP [cytosol] + Tetradecenoyl-CoA [cytosol]
   Genes: NODE_1_484050_485732

53. fatty-acid-CoA ligase (hexadecanoate transport via vectoral Co-A coupling), EC 6.2.1.3
   ATP [cytosol] + CoA [cytosol] + H+ [extracellular space] + Palmitate [extracellular space] → PPi [cytosol] + 2 H+ [cytosol] + AMP [cytosol] + Palmitoyl-CoA [cytosol]
   Genes: NODE_1_484050_485732

54. fatty-acid-CoA ligase (hexadecenoate transport via vectoral Co-A coupling), EC 6.2.1.3
   ATP [cytosol] + CoA [cytosol] + H+ [extracellular space] + hexadecenoate [extracellular space] → PPi [cytosol] + H+ [cytosol] + AMP [cytosol] + Hexadecenoyl-CoA [cytosol]
   Genes: NODE_1_484050_485732

55. fatty-acid-CoA ligase (octadecanoate transport via vectoral Co-A coupling), EC 6.2.1.3
   ATP [cytosol] + CoA [cytosol] + H+ [extracellular space] + ocdca [extracellular space] → PPi [cytosol] + 2 H+ [cytosol] + AMP [cytosol] + strcoa [cytosol]
   Genes: NODE_1_484050_485732

56. fatty-acid-CoA ligase (octadecenoate transport via vectoral Co-A coupling), EC 6.2.1.3
   ATP [cytosol] + CoA [cytosol] + H+ [extracellular space] + octadecenoate [extracellular space] → PPi [cytosol] + H+ [cytosol] + AMP [cytosol] + Octadecenoyl-CoA [cytosol]
   Genes: NODE_1_484050_485732

57. fatty-acid-CoA ligase (hexanoate transport via vectoral Co-A coupling), EC 6.2.1.3
   ATP [cytosol] + CoA [cytosol] + H+ [extracellular space] + Hexanoate [extracellular space] → PPi [cytosol] + 2 H+ [cytosol] + AMP [cytosol] + Hexanoyl-CoA [cytosol]
   Genes: NODE_1_484050_485732

58. fatty-acid-CoA ligase (octanoate transport via vectoral Co-A coupling), EC 6.2.1.3
   ATP [cytosol] + CoA [cytosol] + H+ [extracellular space] + octanoate [extracellular space] → PPi [cytosol] + 2 H+ [cytosol] + AMP [cytosol] + Octanoyl-CoA [cytosol]
   Genes: NODE_1_484050_485732

59. fatty-acid--CoA ligase (octadecynoate), EC 6.2.1.3
   ATP + CoA + octadecynoate → PPi + AMP + Octadecynoyl-CoA  (cytosol)
   Genes: NODE_1_484050_485732

60. acyl-coenzyme A ligase, EC 6.2.1.3
   ATP + CoA + ocdca → PPi + H+ + AMP + strcoa  (cytosol)
   Genes: NODE_1_484050_485732

61. acyl-coenzyme A ligase, EC 6.2.1.3
   ATP + CoA + ddca → PPi + H+ + AMP + Lauroyl-CoA  (cytosol)
   Genes: NODE_1_484050_485732

62. fatty-acid--CoA ligase (decanoate), peroxisomal, EC 6.2.1.3
   ATP + CoA + Decanoate → PPi + H+ + AMP + Decanoyl-CoA  (cytosol)
   Genes: NODE_1_484050_485732

63. 1-octanal dehydrogenase (NAD+), EC 1.2.1.3, 1.1.1.70
   H2O + NAD + octanal ⇌ 2 H+ + NADH + octanoate  (cytosol)
   Genes: NODE_1_898772_900193 or NODE_1_812523_814019 or NODE_11_68682_67147 or NODE_18_38505_39989 or NODE_18_48292_49734 or NODE_2_64487_62970 or NODE_2_403450_401999 or NODE_2_480556_482028 or NODE_3_359885_358416 or NODE_3_53876_52401 or NODE_3_333738_335219 or NODE_5_69304_67850

64. octanoyl-CoA ligase, EC 6.2.1.3
   ATP + CoA + octanoate → PPi + H+ + AMP + Octanoyl-CoA  (cytosol)
   Genes: NODE_1_484050_485732

65. fatty aldehyde dehydrogenase, EC 1.2.1.3, 1.1.1.70
   H2O + NAD + 1-Octanal ⇌ 2 H+ + NADH + octanoate  (cytosol)
   Genes: NODE_1_898772_900193 or NODE_1_812523_814019 or NODE_11_68682_67147 or NODE_18_38505_39989 or NODE_18_48292_49734 or NODE_2_64487_62970 or NODE_2_403450_401999 or NODE_2_480556_482028 or NODE_3_359885_358416 or NODE_3_53876_52401 or NODE_3_333738_335219 or NODE_5_69304_67850

66. fatty-acid--CoA ligase (Iso-C16:1), EC 6.2.1.3
   ATP + CoA + Fatty acid (Iso-C16:1) ⇌ PPi + H+ + AMP + Iso-C16:1 CoA  (cytosol)
   Genes: NODE_1_484050_485732

67. fatty-acid--CoA ligase (anteiso-C17:1), EC 6.2.1.3
   ATP + CoA + Fatty acid (Anteiso-C17:1) ⇌ PPi + H+ + AMP + Anteiso-C17:1 CoA  (cytosol)
   Genes: NODE_1_484050_485732

68. fatty-acid--CoA ligase (Iso-C17:1), EC 6.2.1.3
   ATP + CoA + Fatty acid (Iso-C17:1) ⇌ PPi + H+ + AMP + Iso-C17:1 CoA  (cytosol)
   Genes: NODE_1_484050_485732

69. fatty-acid--CoA ligase (Iso-C14:0), EC 6.2.1.3
   ATP + CoA + fa1 → PPi + AMP + Iso-C14:0 CoA  (cytosol)
   Genes: NODE_1_484050_485732

70. fatty-acid--CoA ligase (anteiso-C15:0), EC 6.2.1.3
   ATP + CoA + fa4 → PPi + AMP + Anteiso-C15:0 CoA  (cytosol)
   Genes: NODE_1_484050_485732

71. fatty-acid--CoA ligase (Iso-C15:0), EC 6.2.1.3
   ATP + CoA + fa3 → PPi + AMP + Iso-C15:0 CoA  (cytosol)
   Genes: NODE_1_484050_485732

72. fatty-acid--CoA ligase (Iso-C16:0), EC 6.2.1.3
   ATP + CoA + fa6 → PPi + AMP + Iso-C16:0 CoA  (cytosol)
   Genes: NODE_1_484050_485732

73. fatty-acid--CoA ligase (Iso-C17:0), EC 6.2.1.3
   ATP + CoA + fa11 → PPi + AMP + Iso-C17:0 CoA  (cytosol)
   Genes: NODE_1_484050_485732

74. alcophosphamide:NAD+ oxidoreductase, EC 1.1.1.1
   H+ + NADH + Aldophosphamide ⇌ NAD + Alcophosphamide  (cytosol)
   Genes: NODE_1_970365_969364 or NODE_1_857598_858713

75. 2-phenyl-1,3-propanediol monocarbamate:NAD+ oxidoreductase, EC 1.1.1.1
   NAD + 2-Phenyl-1,3-propanediol monocarbamate ⇌ H+ + NADH + 3-Carbamoyl-2-phenylpropionaldehyde  (cytosol)
   Genes: NODE_1_970365_969364 or NODE_1_857598_858713

76. 4-hydroxy-5-phenyltetrahydro-1,3-oxazin-2-one:NAD+ oxidoreductase, EC 1.1.1.1
   NAD + 4-Hydroxy-5-phenyltetrahydro-1,3-oxazin-2-one ⇌ H+ + NADH + 5-Phenyl-1,3-oxazinane-2,4-dione  (cytosol)
   Genes: NODE_1_970365_969364 or NODE_1_857598_858713

77. acyl coa transferase (c18:1(c9)), EC 6.2.1.3
   ATP + CoA + Oleate → PPi + H+ + AMP + cis-octadec-9-enoyl-coa  (cytosol)
   Genes: NODE_1_484050_485732

78. trans-3-Chloro-2-propene-1-ol:NAD+ oxidoreductase, EC 1.1.1.1
   NAD + trans-3-Chloro-2-propene-1-ol ⇌ H+ + NADH + 3-Chloroallyl aldehyde  (cytosol)
   Genes: NODE_1_970365_969364 or NODE_1_857598_858713

79. cis-3-Chloro-2-propene-1-ol:NAD+ oxidoreductase, EC 1.1.1.1
   NAD + cis-3-Chloro-2-propene-1-ol ⇌ H+ + NADH + cis-3-Chloroallyl aldehyde  (cytosol)
   Genes: NODE_1_970365_969364 or NODE_1_857598_858713

80. 3-Butyn-1-al:NAD+ oxidoreductase, EC 1.2.1.3, 1.1.1.70
   H2O + NAD + 3-Butyn-1-al ⇌ 2 H+ + NADH + 3-Butynoate  (cytosol)
   Genes: NODE_1_898772_900193 or NODE_1_812523_814019 or NODE_11_68682_67147 or NODE_18_38505_39989 or NODE_18_48292_49734 or NODE_2_64487_62970 or NODE_2_403450_401999 or NODE_2_480556_482028 or NODE_3_359885_358416 or NODE_3_53876_52401 or NODE_3_333738_335219 or NODE_5_69304_67850

Genes: NODE_1_898772_900193, NODE_1_812523_814019, NODE_1_1200312_1198969, NODE_11_68682_67147, NODE_18_38505_39989, NODE_18_48292_49734, NODE_2_64487_62970, NODE_2_403450_401999, NODE_2_480556_482028, NODE_3_359885_358416, NODE_3_53840_52395, NODE_3_333738_335219, NODE_5_69304_67850, NODE_5_43685_45118, NODE_7_271530_272981, NODE_1_898760_900190, NODE_1_1200318_1198972, NODE_1_904058_902646, NODE_18_48292_49737, NODE_3_359894_358437, NODE_3_53876_52401, NODE_5_43760_45118, NODE_1_970365_969364, NODE_1_857598_858713, NODE_1_1124877_1125860, NODE_1_588820_589674, NODE_1_1128246_1127326, NODE_12_80119_81090, NODE_2_496515_497324, NODE_1_484050_485732, NODE_22_71710_70094, NODE_1_814167_815093, NODE_2_405028_404237, NODE_3_258429_257626, NODE_35_47694_48833, NODE_1_874202_873123, NODE_1_898769_900193, NODE_3_359912_358443

Subsystem: phytol degradation